Path2Models BMID000000141648: Tyrosine metabolism
Organism: Corynebacterium ulcerans (strain BR-AD22)
12 reactions and 13 genes.
The model assigns no subsystems; reactions are grouped by the KEGG pathway of their KEGG reaction, so a group may be only a fragment of its pathway. Arrows are two-way because the pipeline did not curate directions.

reaction | equation | compartment | EC | gene rule | PMID
MNXR4910_i: Succinate-semialdehyde:NADP+ oxidoreductase | 2 H(+) + succinate(2-) + NADPH ⇌ 4-oxobutanoate + H2O + NADP(+) | intracellular | 1.2.1.16, 1.2.1.79 | CULC22_00695 or CULC22_02162 or CULC22_02309 or CULC22_02312 or MetaCyc_GHG6_2357_MONOMER | -
MNXR4909_i: Succinate-semialdehyde:NAD+ oxidoreductase | 2 H(+) + NADH(2-) + succinate(2-) ⇌ 4-oxobutanoate + H2O + NAD(+) | intracellular | 1.2.1.16, 1.2.1.24 | CULC22_00695 or CULC22_02162 or CULC22_02309 or CULC22_02312 | -
MNXR111_i: 3,4-dihydroxyphenylethyleneglycol:NAD+ oxidoreductase | 3,4-dihydroxyphenylethyleneglycol + NAD(+) ⇌ H(+) + NADH(2-) + 3,4-dihydroxymandelaldehyde | intracellular | 1.1.1.1 | CULC22_02122 or MetaCyc_GHG6_2169_MONOMER | -
MNXR117_i: 3,4-Dihydroxymandelaldehyde:NAD+ oxidoreductase | H(+) + H(+) + NADH(2-) + 3,4-dihydroxymandelate ⇌ 3,4-dihydroxymandelaldehyde + H2O + NAD(+) | intracellular | 1.2.1.3, 1.2.1.5 | MetaCyc_GHG6_2170_MONOMER | -
MNXR177_i: 3-Methoxy-4-hydroxyphenylglycolaldehyde:NAD+ oxidoreductase | 2 H(+) + NADH(2-) + vanillylmandelate ⇌ 3-methoxy-4-hydroxyphenylglycolaldehyde + H2O + NAD(+) | intracellular | 1.2.1.3, 1.2.1.5 | MetaCyc_GHG6_2170_MONOMER | -
MNXR115_i: 3,4-Dihydroxyphenylacetaldehyde:NAD+ oxidoreductase | 2 H(+) + NADH(2-) + (3,4-dihydroxyphenyl)acetate ⇌ 3,4-dihydroxyphenylacetaldehyde + H2O + NAD(+) | intracellular | 1.2.1.29, 1.2.1.3, 1.2.1.5 | MetaCyc_GHG6_2170_MONOMER | -
MNXR15629_i: 4-Hydroxyphenylethanol:NAD+ oxidoreductase | H(+) + NADH(2-) + (4-hydroxyphenyl)acetaldehyde ⇌ 2-(4-hydroxyphenyl)ethanol + NAD(+) | intracellular | 1.1.1.1, 1.1.1.90 | MetaCyc_GHG6_2169_MONOMER | -
MNXR14732_i: 3-fumarylpyruvate fumarylhydrolase | H2O + 3-fumarylpyruvate ⇌ H(+) + pyruvate + fumarate(2-) | intracellular | 3.7.1.-, 3.7.1.20, 3.7.1.5 | CULC22_00199 | -
MNXR2339_i: 4-fumarylacetoacetate fumarylhydrolase | H2O + 4-fumarylacetoacetate(2-) ⇌ H(+) + acetoacetate + fumarate(2-) | intracellular | 3.7.1.2 | MetaCyc_GHG6_207_MONOMER | -
MNXR18726_i: L-tyrosine:pyruvate aminotransferase | pyruvate + L-tyrosine zwitterion ⇌ 3-(4-hydroxyphenyl)pyruvate + L-alanine zwitterion | intracellular | 2.6.1.58 | CULC22_00165 or CULC22_01479 or CULC22_01593 | -
MNXR32524_i: L-tyrosine:2-oxoglutarate aminotransferase | 2-oxoglutarate + L-tyrosine zwitterion ⇌ 3-(4-hydroxyphenyl)pyruvate + L-glutamate | intracellular | 2.6.1.1, 2.6.1.5, 2.6.1.57, 2.6.1.9 | CULC22_00165 or CULC22_01479 or CULC22_01593 | -
MNXR14134_i: L-Tyrosine:oxygen oxidoreductase (deaminating) | H(+) + H2O + dioxygen + L-tyrosine zwitterion ⇌ H(+) + NH4(+) + 3-(4-hydroxyphenyl)pyruvate + hydrogen peroxide | intracellular | 1.4.3.2 | CULC22_00165 or CULC22_01479 or CULC22_01593 | -

Genes: CULC22_00695, CULC22_02162, CULC22_02309, CULC22_02312, MetaCyc_GHG6_2357_MONOMER, CULC22_02122, MetaCyc_GHG6_2169_MONOMER, CULC22_00199, CULC22_00165, CULC22_01479, CULC22_01593, MetaCyc_GHG6_2170_MONOMER, MetaCyc_GHG6_207_MONOMER